One subsystem of ecoli_k12_genome (kshitijtandon/fisabio-gapseq-workshop), a genome-scale metabolic model of an organism or community that the file does not name: 5 reactions and 11 genes.

1. hydrogen:ferredoxin oxidoreductase, EC 1.12.7.2
   2 H+ + 2 Reducedferredoxin → 2 Oxidizedferredoxin + H2  (cytosol)
   Genes: NP_416785.1 and (NP_416977.1 or NP_417203.1) and (NP_416978.4 or NP_417202.1) and (NP_416982.1 or NP_417201.1) and (NP_416984.1 or NP_417199.1) and NP_417200.1 and NP_417204.1

2. ferredoxin hydrogenase (chemiosmosis), EC 1.12.7.2
   4 H+ [cytosol] + 2 Reducedferredoxin [cytosol] ⇌ 2 H+ [extracellular space] + 2 Oxidizedferredoxin [cytosol] + H2 [cytosol]
   Genes: NP_416785.1 and (NP_416977.1 or NP_417203.1) and (NP_416978.4 or NP_417202.1) and (NP_416982.1 or NP_417201.1) and (NP_416984.1 or NP_417199.1) and NP_417200.1 and NP_417204.1

3. hydrogenase (ubiquinone-8: 2 protons) (periplasm), EC 1.12.7.2
   2 H+ [cytosol] + H2 [cytosol] + Ubiquinone-8 [cytosol] → 2 H+ [extracellular space] + Ubiquinol-8 [cytosol]
   Genes: NP_416785.1 and (NP_416977.1 or NP_417203.1) and (NP_416978.4 or NP_417202.1) and (NP_416982.1 or NP_417201.1) and (NP_416984.1 or NP_417199.1) and NP_417200.1 and NP_417204.1

4. Hydrogenase (menaquinone8: 2 protons) (periplasm), EC 1.12.7.2
   2 H+ [cytosol] + H2 [cytosol] + Menaquinone 8 [cytosol] → 2 H+ [extracellular space] + Menaquinol 8 [cytosol]
   Genes: NP_416785.1 and (NP_416977.1 or NP_417203.1) and (NP_416978.4 or NP_417202.1) and (NP_416982.1 or NP_417201.1) and (NP_416984.1 or NP_417199.1) and NP_417200.1 and NP_417204.1

5. Hydrogenase (Demethylmenaquinone-8: 2 protons) (periplasm), EC 1.12.7.2
   2 H+ [cytosol] + H2 [cytosol] + 2-Demethylmenaquinone 8 [cytosol] → 2 H+ [extracellular space] + 2-Demethylmenaquinol 8 [cytosol]
   Genes: NP_416785.1 and (NP_416977.1 or NP_417203.1) and (NP_416978.4 or NP_417202.1) and (NP_416982.1 or NP_417201.1) and (NP_416984.1 or NP_417199.1) and NP_417200.1 and NP_417204.1

Subsystem: hydrogen production VIII